Escherichia coli str. K-12 substr. MG1655 merged with RP_model_1_1 (brsynth/rptools): seed:Trehalose Uptake and Utilization/Trehalose to Glucose
Organism: Escherichia coli K-12
3 reactions and 3 genes.
The model file names no subsystems; reactions are grouped by the subsystem or pathway that their identifiers have in BiGG, VMH, KEGG or MetaCyc, so a group may be only a fragment of its pathway.

1. R966224A8, EC 3.2.1.122, 3.2.1.93
   H2O + alpha,alpha-trehalose 6-phosphate -> D-glucopyranose 6-phosphate + D-glucose  (cytoplasm)
   Genes: TREC_ECOLI

2. RA598F23E, EC 3.2.1.28
   alpha,alpha-trehalose + H2O -> 2 D-glucose  (cytoplasm)
   Genes: TREF_ECOLI

3. RB757EBB, EC 3.2.1.28
   alpha,alpha-trehalose + H2O -> 2 D-glucose  (periplasmic space)
   Genes: TREA_ECOLI

Genes: TREC_ECOLI, TREF_ECOLI, TREA_ECOLI